Metabolic pathways - Paracoccus denitrificans (part 4 of 9)
KEGG pathway pde01100
Organism: Paracoccus denitrificans (Prokaryotes > Bacteria > Alphaproteobacteria > Paracoccus)
Derived from the reference map by orthology, which does not show that the pathway is active here.

Lipoic acid biosynthesis, plants and bacteria, octanoyl-ACP => dihydrolipoyl-E2/H (module M00881, complete in this genome):
(2) [Lipoyl-carrier protein E2]-N6-octanoyl-L-lysine <=> Enzyme N6-(dihydrolipoyl)lysine. [Lipoyl-carrier protein E2]-N6-octanoyl-L-lysine + [Fe-S] cluster scaffold protein carrying a [4Fe-4S]2+ cluster + 2 S-Adenosyl-L-methionine + 2 Reduced [2Fe-2S] ferredoxin + 8 H+ <=> Enzyme N6-(dihydrolipoyl)lysine + [Fe-S] cluster scaffold protein + 2 Hydrogen sulfide + 4 Fe2+ + 2 L-Methionine + 2 5'-Deoxyadenosine + 2 Oxidized [2Fe-2S] ferredoxin (R12423, EC 2.8.1.8). Catalysed by lipoyl synthase: Pden_1376.
(3) From the substrate of step 1: Octanoyl-[acp] <=> [Glycine cleavage system H]-N6-octanoyl-L-lysine. Octanoyl-[acp] + Glycine cleavage system H <=> [Glycine cleavage system H]-N6-octanoyl-L-lysine + Acyl-carrier protein (R12428, EC 2.3.1.181). Catalysed by lipoyl(octanoyl) transferase: Pden_1936.
(4) [Glycine cleavage system H]-N6-octanoyl-L-lysine <=> Dihydrolipoylprotein. [Glycine cleavage system H]-N6-octanoyl-L-lysine + [Fe-S] cluster scaffold protein carrying a [4Fe-4S]2+ cluster + 2 S-Adenosyl-L-methionine + 2 Reduced [2Fe-2S] ferredoxin + 8 H+ <=> Dihydrolipoylprotein + [Fe-S] cluster scaffold protein + 2 Hydrogen sulfide + 4 Fe2+ + 2 L-Methionine + 2 5'-Deoxyadenosine + 2 Oxidized [2Fe-2S] ferredoxin (R12424, EC 2.8.1.8). Catalysed by lipoyl synthase: Pden_1376.

Guanine ribonucleotide degradation, GMP => Urate (module M00959, complete in this genome):
(1) GMP <=> Guanosine. GMP + H2O <=> Guanosine + Orthophosphate (R01227, EC 3.1.3.5). Catalysed by 5'/3'-nucleotidase: Pden_2731; 5'-nucleotidase / UDP-sugar diphosphatase: Pden_2882.
(2) Guanosine <=> Guanine. Guanosine + Orthophosphate <=> Guanine + alpha-D-Ribose 1-phosphate (R02147, EC 2.4.2.1). Catalysed by purine-nucleoside phosphorylase: Pden_0524; purine-nucleoside/S-methyl-5'-thioadenosine phosphorylase / adenosine deaminase: Pden_2211.
(3) Guanine <=> Xanthine. Guanine + H2O <=> Xanthine + Ammonia (R01676, EC 3.5.4.3). Catalysed by guanine deaminase: Pden_4251, Pden_4260.
(4) Xanthine <=> Urate. Reaction R02103 (Pden_4257, Pden_4258), as in step 7 of module M00958.

Ectoine degradation, ectoine => aspartate (module M00919, complete in this genome):
(1) Ectoine <=> N(alpha)-Acetyl-L-2,4-diaminobutyrate. Ectoine + H2O <=> N(alpha)-Acetyl-L-2,4-diaminobutyrate (R09800, EC 3.5.4.44). Catalysed by ectoine hydrolase: Pden_0287.
(2) N(alpha)-Acetyl-L-2,4-diaminobutyrate <=> L-2,4-Diaminobutanoate. N(alpha)-Acetyl-L-2,4-diaminobutyrate + H2O <=> L-2,4-Diaminobutanoate + Acetate (R09801, EC 3.5.1.125). Catalysed by N2-acetyl-L-2,4-diaminobutanoate deacetylase: Pden_0288.
(3) L-2,4-Diaminobutanoate <=> L-Aspartate 4-semialdehyde. L-Glutamate + L-Aspartate 4-semialdehyde <=> 2-Oxoglutarate + L-2,4-Diaminobutanoate (R06977, EC 2.6.1.76). Catalysed by L-2,4-diaminobutyrate transaminase: Pden_0290.
(4) L-Aspartate 4-semialdehyde <=> L-Aspartate. L-Aspartate 4-semialdehyde + NAD+ + H2O <=> L-Aspartate + NADH + H+ (R09805, EC 1.2.1.-). Catalysed by aspartate-semialdehyde dehydrogenase: Pden_0289.

GDP-L-Col biosynthesis, GDP-Man => GDP-L-Col (module M01017, complete in this genome):
(1) GDP-mannose <=> GDP-4-dehydro-6-deoxy-D-mannose. GDP-mannose <=> GDP-4-dehydro-6-deoxy-D-mannose + H2O (R00888, EC 4.2.1.47). Catalysed by GDPmannose 4,6-dehydratase: Pden_1298.
(2) GDP-4-dehydro-6-deoxy-D-mannose <=> GDP-4-dehydro-3,6-dideoxy-alpha-D-mannose. GDP-4-dehydro-6-deoxy-D-mannose + L-Glutamate <=> GDP-4-dehydro-3,6-dideoxy-alpha-D-mannose + 2-Oxoglutarate + Ammonia (R11409, EC 4.2.1.168). Catalysed by GDP-4-dehydro-6-deoxy-alpha-D-mannose 3-dehydratase: Pden_1296.
(3) GDP-4-dehydro-3,6-dideoxy-alpha-D-mannose <=> GDP-beta-L-colitose. GDP-beta-L-colitose + NAD+ <=> GDP-4-dehydro-3,6-dideoxy-alpha-D-mannose + NADH + H+ (R10420, EC 1.1.1.356). Catalysed by GDP-L-colitose synthase: Pden_1297. Alternatively: GDP-beta-L-colitose + NADP+ <=> GDP-4-dehydro-3,6-dideoxy-alpha-D-mannose + NADPH + H+ (R10421, EC 1.1.1.356). Catalysed by GDP-L-colitose synthase: Pden_1297.

Serine biosynthesis, glycerate-3P => serine (module M00020, complete in this genome):
(1) 3-Phospho-D-glycerate <=> 3-Phosphonooxypyruvate. 3-Phospho-D-glycerate + NAD+ <=> 3-Phosphonooxypyruvate + NADH + H+ (R01513, EC 1.1.1.95). Catalysed by D-3-phosphoglycerate dehydrogenase / 2-oxoglutarate reductase: Pden_0814, Pden_3433, Pden_4597.
(2) 3-Phosphonooxypyruvate <=> O-Phospho-L-serine. O-Phospho-L-serine + 2-Oxoglutarate <=> 3-Phosphonooxypyruvate + L-Glutamate (R04173, EC 2.6.1.52). Catalysed by phosphoserine aminotransferase: Pden_0813.
(3) O-Phospho-L-serine <=> L-Serine. O-Phospho-L-serine + H2O <=> L-Serine + Orthophosphate (R00582, EC 3.1.3.3). Catalysed by phosphoserine phosphatase: Pden_0812.

Proline biosynthesis, glutamate => proline (module M00015, complete in this genome):
(1) L-Glutamate <=> L-Glutamyl 5-phosphate. ATP + L-Glutamate <=> ADP + L-Glutamyl 5-phosphate (R00239, EC 2.7.2.11). Catalysed by glutamate 5-kinase: Pden_4055.
(2) L-Glutamyl 5-phosphate <=> L-Glutamate 5-semialdehyde. L-Glutamate 5-semialdehyde + Orthophosphate + NADP+ <=> L-Glutamyl 5-phosphate + NADPH + H+ (R03313, EC 1.2.1.41). Catalysed by glutamate-5-semialdehyde dehydrogenase: Pden_4503.
(3) L-Glutamate 5-semialdehyde <=> (S)-1-Pyrroline-5-carboxylate. L-Glutamate 5-semialdehyde <=> (S)-1-Pyrroline-5-carboxylate + H2O (R03314). Non-enzymatic.
(4) (S)-1-Pyrroline-5-carboxylate <=> L-Proline. L-Proline + NADP+ <=> (S)-1-Pyrroline-5-carboxylate + NADPH + H+ (R01251, EC 1.5.1.2). Catalysed by pyrroline-5-carboxylate reductase: Pden_1192, Pden_2198, Pden_4871.

Betaine biosynthesis, choline => betaine (module M00555, complete in this genome):
(1) Choline <=> Betaine aldehyde. Choline + Acceptor <=> Betaine aldehyde + Reduced acceptor (R01025, EC 1.1.99.1). Catalysed by choline dehydrogenase: Pden_1044, Pden_1896.
(2) Betaine aldehyde <=> Betaine. Betaine aldehyde + NAD+ + H2O <=> Betaine + NADH + 2 H+ (R02565, EC 1.2.1.8). Catalysed by betaine-aldehyde dehydrogenase: Pden_1897. Alternatively: Betaine aldehyde + NADP+ + H2O <=> Betaine + NADPH + 2 H+ (R02566, EC 1.2.1.8). Catalysed by betaine-aldehyde dehydrogenase: Pden_1897.

Assimilatory nitrate reduction, nitrate => ammonia (module M00531, complete in this genome):
(1) Nitrate <=> Nitrite. Reaction R00798 (Pden_4236, Pden_4235, Pden_4449, Pden_4233, Pden_4721, Pden_4722), as in step 1 of module M00529.
(2) Nitrite <=> Ammonia. Ammonia + 3 NAD+ + 2 H2O <=> Nitrite + 3 NADH + 3 H+ (R00787, EC 1.7.1.4). Catalysed by nitrite reductase [NAD(P)H] small subunit: Pden_4451; nitrite reductase [NAD(P)H] large subunit: Pden_4452. Alternatively: Ammonia + 3 NADP+ + 2 H2O <=> Nitrite + 3 NADPH + 3 H+ (R00789, EC 1.7.1.4). Catalysed by nitrite reductase [NAD(P)H] small subunit: Pden_4451; nitrite reductase [NAD(P)H] large subunit: Pden_4452.

Phosphatidylcholine (PC) biosynthesis, PE => PC (module M00091, complete in this genome):
(1) Phosphatidylethanolamine <=> Phosphatidyl-N-methylethanolamine. S-Adenosyl-L-methionine + Phosphatidylethanolamine <=> S-Adenosyl-L-homocysteine + Phosphatidyl-N-methylethanolamine (R02056, EC 2.1.1.17). Catalysed by phosphatidylethanolamine/phosphatidyl-N-methylethanolamine N-methyltransferase: Pden_4690.
(2) Phosphatidyl-N-methylethanolamine <=> Phosphatidyl-N-dimethylethanolamine. S-Adenosyl-L-methionine + Phosphatidyl-N-methylethanolamine <=> S-Adenosyl-L-homocysteine + Phosphatidyl-N-dimethylethanolamine (R03424, EC 2.1.1.71). Catalysed by phosphatidylethanolamine/phosphatidyl-N-methylethanolamine N-methyltransferase: Pden_4690.
(3) Phosphatidyl-N-dimethylethanolamine <=> Phosphatidylcholine. S-Adenosyl-L-methionine + Phosphatidyl-N-dimethylethanolamine <=> S-Adenosyl-L-homocysteine + Phosphatidylcholine (R01320, EC 2.1.1.71). Catalysed by phosphatidylethanolamine/phosphatidyl-N-methylethanolamine N-methyltransferase: Pden_4690.

Phosphatidylethanolamine (PE) biosynthesis, PA => PS => PE (module M00093, complete in this genome):
(1) Phosphatidate <=> CDP-diacylglycerol. CTP + Phosphatidate <=> Diphosphate + CDP-diacylglycerol (R01799, EC 2.7.7.41). Catalysed by phosphatidate cytidylyltransferase: Pden_2935, Pden_3996.
(2) CDP-diacylglycerol <=> Phosphatidylserine. CDP-diacylglycerol + L-Serine <=> CMP + Phosphatidylserine (R01800, EC 2.7.8.8). Catalysed by CDP-diacylglycerol---serine O-phosphatidyltransferase: Pden_4691.
(3) Phosphatidylserine <=> Phosphatidylethanolamine. Phosphatidylserine <=> Phosphatidylethanolamine + CO2 (R02055, EC 4.1.1.65). Catalysed by phosphatidylserine decarboxylase: Pden_4692.

Arginine biosynthesis, ornithine => arginine (module M00844, complete in this genome):
(1) Carbamoyl phosphate + L-Ornithine <=> L-Citrulline. Carbamoyl phosphate + L-Ornithine <=> Orthophosphate + L-Citrulline (R01398, EC 2.1.3.3). Catalysed by ornithine carbamoyltransferase: Pden_2039.
(2) L-Citrulline + L-Aspartate <=> N-(L-Arginino)succinate. ATP + L-Citrulline + L-Aspartate <=> AMP + Diphosphate + N-(L-Arginino)succinate (R01954, EC 6.3.4.5). Catalysed by argininosuccinate synthase: Pden_0499.
(3) N-(L-Arginino)succinate <=> L-Arginine + Fumarate. N-(L-Arginino)succinate <=> Fumarate + L-Arginine (R01086, EC 4.3.2.1). Catalysed by argininosuccinate lyase: Pden_2022.

GDP-Man biosynthesis, Fru-6P => GDP-Man (module M01000, complete in this genome):
(1) D-Fructose 6-phosphate <=> D-Mannose 6-phosphate. D-Mannose 6-phosphate <=> D-Fructose 6-phosphate (R00772, EC 5.3.1.8). Catalysed by mannose-1-phosphate guanylyltransferase / mannose-6-phosphate isomerase: Pden_4038.
(2) D-Mannose 6-phosphate <=> D-Mannose 1-phosphate (R01818, EC 5.4.2.8). Catalysed by phosphomannomutase: Pden_4824.
(3) D-Mannose 1-phosphate <=> GDP-mannose. GTP + D-Mannose 1-phosphate <=> Diphosphate + GDP-mannose (R00885, EC 2.7.7.13). Catalysed by mannose-1-phosphate guanylyltransferase / mannose-6-phosphate isomerase: Pden_4038.

Cysteine biosynthesis, serine => cysteine (module M00021, complete in this genome):
(1) L-Serine <=> O-Acetyl-L-serine. L-Serine + Acetyl-CoA <=> O-Acetyl-L-serine + CoA (R00586, EC 2.3.1.30). Catalysed by serine O-acetyltransferase: Pden_1293, Pden_2885, Pden_5016.
(2) O-Acetyl-L-serine + Hydrogen sulfide <=> L-Cysteine. O-Acetyl-L-serine + Hydrogen sulfide <=> L-Cysteine + Acetate (R00897, EC 2.5.1.47). Catalysed by cysteine synthase: Pden_3861.

Polyamine biosynthesis, arginine => ornithine => putrescine (module M00134, complete in this genome):
(1) L-Arginine <=> L-Ornithine. L-Arginine + H2O <=> L-Ornithine + Urea (R00551, EC 3.5.3.1). Catalysed by arginase: Pden_1162, Pden_2047.
(2) L-Ornithine <=> Putrescine. L-Ornithine <=> Putrescine + CO2 (R00670, EC 4.1.1.17). Catalysed by ornithine decarboxylase: Pden_2321.

Glutathione biosynthesis, glutamate => glutathione (module M00118, complete in this genome):
(1) L-Glutamate <=> gamma-L-Glutamyl-L-cysteine. ATP + L-Glutamate + L-Cysteine <=> ADP + Orthophosphate + gamma-L-Glutamyl-L-cysteine (R00894, EC 6.3.2.2). Catalysed by glutamate---cysteine ligase: Pden_2845; glutamate---cysteine ligase / carboxylate-amine ligase: Pden_1633.
(2) gamma-L-Glutamyl-L-cysteine <=> Glutathione. ATP + gamma-L-Glutamyl-L-cysteine + Glycine <=> ADP + Orthophosphate + Glutathione (R00497, EC 6.3.2.3). Catalysed by glutathione synthase: Pden_3960.

Phosphate acetyltransferase-acetate kinase pathway, acetyl-CoA => acetate (module M00579, complete in this genome):
(1) Acetyl-CoA <=> Acetyl phosphate. Acetyl-CoA + Orthophosphate <=> CoA + Acetyl phosphate (R00230, EC 2.3.1.8). Catalysed by phosphate acetyltransferase: Pden_1008, Pden_1640, Pden_4209, Pden_4275.
(2) Acetyl phosphate <=> Acetate. ATP + Acetate <=> ADP + Acetyl phosphate (R00315, EC 2.7.2.1). Catalysed by acetate kinase: Pden_4208.

CAM (Crassulacean acid metabolism), light (module M00169, complete in this genome):
(1) (S)-Malate <=> Pyruvate + CO2. (S)-Malate + NADP+ <=> Pyruvate + CO2 + NADPH + H+ (R00216, EC 1.1.1.40). Catalysed by malate dehydrogenase (oxaloacetate-decarboxylating)(NADP+): Pden_0848, Pden_2224.
(2) Pyruvate <=> Phosphoenolpyruvate. ATP + Pyruvate + Orthophosphate <=> AMP + Phosphoenolpyruvate + Diphosphate (R00206, EC 2.7.9.1). Catalysed by pyruvate, orthophosphate dikinase: Pden_0541.

Proline degradation, proline => glutamate (module M00970, complete in this genome):
(1) L-Proline <=> (S)-1-Pyrroline-5-carboxylate. L-Proline + Quinone <=> (S)-1-Pyrroline-5-carboxylate + Hydroquinone (R01253, EC 1.5.5.2). Catalysed by RHH-type transcriptional regulator, proline utilization regulon repressor / proline dehydrogenase / delta 1-pyrroline-5-carboxylate dehydrogenase: Pden_0943.
(2) (S)-1-Pyrroline-5-carboxylate <=> L-Glutamate 5-semialdehyde. L-Glutamate 5-semialdehyde <=> (S)-1-Pyrroline-5-carboxylate + H2O (R03314). Non-enzymatic.
(3) L-Glutamate 5-semialdehyde <=> L-Glutamate. L-Glutamate 5-semialdehyde + NADP+ + H2O <=> L-Glutamate + NADPH + H+ (R13148, EC 1.2.1.88). Catalysed by RHH-type transcriptional regulator, proline utilization regulon repressor / proline dehydrogenase / delta 1-pyrroline-5-carboxylate dehydrogenase: Pden_0943.

UDP-Galf biosynthesis, UDP-Glc => UDP-Galf (module M01004, complete in this genome):
(1) UDP-glucose <=> UDP-alpha-D-galactose (R00291, EC 5.1.3.2). Catalysed by UDP-glucose 4-epimerase: Pden_2296, Pden_3553, Pden_5023.
(2) UDP-alpha-D-galactose <=> UDP-alpha-D-galactofuranose (R00505, EC 5.4.99.9). Catalysed by UDP-galactopyranose mutase: Pden_5043.

3-Hydroxypropionate bi-cycle (module M00376, partly present):
(1) Acetyl-CoA <=> Malonyl-CoA. Reaction R00742 (Pden_1271, Pden_2339, Pden_1987, Pden_1272, Pden_0323), as in step 1 of module M00082.
(2) Malonyl-CoA <=> 3-Oxopropanoate. Reaction R00740. No gene is listed for this step.
(3) 3-Oxopropanoate <=> 3-Hydroxypropanoate. Reaction R09289. No gene is listed for this step.
(4) 3-Hydroxypropanoate <=> 3-Hydroxypropionyl-CoA. Reaction R09286. No gene is listed for this step.
(5) 3-Hydroxypropionyl-CoA <=> Propenoyl-CoA. 3-Hydroxypropionyl-CoA <=> Propenoyl-CoA + H2O (R03045, EC 4.2.1.17). Catalysed by 3-hydroxyacyl-CoA dehydrogenase / enoyl-CoA hydratase / 3-hydroxybutyryl-CoA epimerase: Pden_2871.
(6) Propenoyl-CoA <=> Propanoyl-CoA. Propanoyl-CoA + NADP+ <=> Propenoyl-CoA + NADPH + H+ (R00919, EC 1.3.1.-). Catalysed by acrylyl-CoA reductase (NADPH): Pden_1107, Pden_4991.
(7) Propanoyl-CoA <=> (S)-Methylmalonyl-CoA. Reaction R01859 (Pden_3684, Pden_3688, Pden_0323), as in step 12 of module M00373.
(8) (S)-Methylmalonyl-CoA <=> (R)-Methylmalonyl-CoA. Reaction R02765 (Pden_2178), as in step 13 of module M00373.
(9) (R)-Methylmalonyl-CoA <=> Succinyl-CoA. Reaction R00833 (Pden_3681), as in step 14 of module M00373.
(10) Succinyl-CoA <=> Succinate. Reaction R00406. No gene is listed for this step.
(11) Succinate <=> Fumarate. Reaction R02164 (Pden_0569, Pden_0572, Pden_3022, Pden_0567, Pden_3021, Pden_0568, Pden_3020), as in step 8 of module M00009.
(12) Fumarate <=> (S)-Malate. Reaction R01082 (Pden_4119, Pden_1908), as in step 9 of module M00009.
(13) (S)-Malate <=> L-Malyl-CoA. Reaction R00406. No gene is listed for this step.
(14) L-Malyl-CoA <=> Acetyl-CoA + Glyoxylate. Reaction R00473 (Pden_0799), as in step 10 of module M00373.
(15) From the product of step 6: Propanoyl-CoA <=> L-erythro-3-Methylmalyl-CoA. Reaction R00934 (Pden_0799), as in step 9 of module M00373.
(16) L-erythro-3-Methylmalyl-CoA <=> 2-Methylfumaryl-CoA. Reaction R05076 (Pden_0566), as in step 8 of module M00373.
(17) 2-Methylfumaryl-CoA <=> 3-Methylfumaryl-CoA. Reaction R09283. No gene is listed for this step.
(18) 3-Methylfumaryl-CoA <=> (3S)-Citramalyl-CoA. 3-Methylfumaryl-CoA + H2O <=> (3S)-Citramalyl-CoA (R09282, EC 4.2.1.153). Catalysed by 3-methylfumaryl-CoA hydratase: Pden_0194, Pden_0221, Pden_4111.
(19) (3S)-Citramalyl-CoA <=> Acetyl-CoA + Pyruvate (R00237, EC 4.1.3.25). Catalysed by malyl-CoA/(S)-citramalyl-CoA lyase: Pden_0799.

Photorespiration (module M00532, partly present):
(1) D-Ribulose 1,5-bisphosphate <=> 2-Phosphoglycolate + 3-Phospho-D-glycerate. D-Ribulose 1,5-bisphosphate + Oxygen <=> 3-Phospho-D-glycerate + 2-Phosphoglycolate (R03140, EC 4.1.1.39). Catalysed by ribulose-bisphosphate carboxylase large chain: Pden_1699; ribulose-bisphosphate carboxylase small chain: Pden_1700.
(2) 2-Phosphoglycolate <=> Glycolate. 2-Phosphoglycolate + H2O <=> Glycolate + Orthophosphate (R01334, EC 3.1.3.18). Catalysed by phosphoglycolate phosphatase: Pden_0617, Pden_0791, Pden_4023.
(3) Glycolate + Oxygen <=> Glyoxylate + Hydrogen peroxide (R00475, EC 1.1.3.15). Catalysed by glycolate dehydrogenase FAD-linked subunit: Pden_4399; glycolate dehydrogenase FAD-binding subunit: Pden_4398; glycolate dehydrogenase iron-sulfur subunit: Pden_4397.
(4) Hydrogen peroxide => Oxygen. 2 Hydrogen peroxide <=> Oxygen + 2 H2O (R00009, EC 1.11.1.6). Catalysed by catalase: Pden_4611.
(5) From the product of step 3: Glyoxylate + L-Glutamate <=> 2-Oxoglutarate + Glycine. Glycine + 2-Oxoglutarate <=> Glyoxylate + L-Glutamate (R00372, EC 2.6.1.44, 2.6.1.-). Catalysed by alanine-glyoxylate transaminase / serine-glyoxylate transaminase / serine-pyruvate transaminase: Pden_0729, Pden_3921; 2-aminoadipate transaminase: Pden_4380.
  Alternative to step 5: Glyoxylate <=> Glycine. L-Alanine + Glyoxylate <=> Pyruvate + Glycine (R00369, EC 2.6.1.44, 2.6.1.-). Catalysed by alanine-glyoxylate transaminase / serine-glyoxylate transaminase / serine-pyruvate transaminase: Pden_0729, Pden_3921; 2-aminoadipate transaminase: Pden_4380.
(6) Glycine <=> L-Serine. Reaction R00945 (Pden_0920), as in step 4 of module M00975.
(7) L-Serine + Glyoxylate <=> Hydroxypyruvate + Glycine (R00588, EC 2.6.1.45). Catalysed by alanine-glyoxylate transaminase / serine-glyoxylate transaminase / serine-pyruvate transaminase: Pden_0729, Pden_3921.
(8) Hydroxypyruvate <=> D-Glycerate. D-Glycerate + NAD+ <=> Hydroxypyruvate + NADH + H+ (R01388, EC 1.1.1.26, 1.1.1.81). Catalysed by glyoxylate reductase: Pden_1941; glyoxylate/hydroxypyruvate reductase: Pden_4037, Pden_4963. Alternatively: D-Glycerate + NADP+ <=> Hydroxypyruvate + NADPH + H+ (R01392, EC 1.1.1.79, 1.1.1.81). Catalysed by glyoxylate/hydroxypyruvate reductase: Pden_4037, Pden_4963.
(9) D-Glycerate <=> 3-Phospho-D-glycerate. Reaction R01514. No gene is listed for this step.
(10) From the product of step 7: Glycine <=> Ammonia. Reaction R01221 (Pden_2346, Pden_0551, Pden_0611, Pden_4760, Pden_2348, Pden_2347), as in step 4 of module M00621.

Cobalamin biosynthesis, anaerobic, uroporphyrinogen III => sirohydrochlorin => cobyrinate a,c-diamide (module M00924, partly present):
(1) Uroporphyrinogen III <=> Precorrin 2. Reaction R03194 (Pden_2488, Pden_2556), as in step 1 of module M00925.
(2) Precorrin 2 <=> Sirohydrochlorin. Reaction R03947. No gene is listed for this step.
(3) Sirohydrochlorin <=> Cobalt-sirohydrochlorin. Reaction R05807. No gene is listed for this step.
(4) Cobalt-sirohydrochlorin <=> Cobalt-factor III. Cobalt-sirohydrochlorin + S-Adenosyl-L-methionine <=> Cobalt-factor III + S-Adenosyl-L-homocysteine (R05808, EC 2.1.1.151). Catalysed by precorrin-2/cobalt-factor-2 C20-methyltransferase: Pden_2535.
(5) Cobalt-factor III <=> Cobalt-precorrin 4. S-Adenosyl-L-methionine + Cobalt-factor III + Reduced acceptor <=> S-Adenosyl-L-homocysteine + Cobalt-precorrin 4 + Acceptor (R11580, EC 2.1.1.272). Catalysed by precorrin-3B C17-methyltransferase / cobalt-factor III methyltransferase: Pden_2536.
(6) Cobalt-precorrin 4 <=> Cobalt-precorrin 5A. Cobalt-precorrin 4 + S-Adenosyl-L-methionine <=> Cobalt-precorrin 5A + S-Adenosyl-L-homocysteine (R05810, EC 2.1.1.271). Catalysed by precorrin-4/cobalt-precorrin-4 C11-methyltransferase: Pden_2540.
(7) Cobalt-precorrin 5A <=> Cobalt-precorrin 5B. Cobalt-precorrin 5A + H2O <=> Cobalt-precorrin 5B + Acetaldehyde (R07772, EC 3.7.1.12). Catalysed by cobalt-precorrin 5A hydrolase: Pden_2539.
(8) Cobalt-precorrin 5B <=> Cobalt-precorrin 6. Reaction R07773. No gene is listed for this step.
(9) Cobalt-precorrin 6 <=> Cobalt-dihydro-precorrin 6. Cobalt-precorrin 6 + NADH + H+ <=> Cobalt-dihydro-precorrin 6 + NAD+ (R05812, EC 1.3.1.106). Catalysed by precorrin-6A/cobalt-precorrin-6A reductase: Pden_2537.
(10) Cobalt-dihydro-precorrin 6 <=> Cobalt-precorrin 7. Cobalt-dihydro-precorrin 6 + S-Adenosyl-L-methionine <=> Cobalt-precorrin 7 + S-Adenosyl-L-homocysteine + CO2 (R07774, EC 2.1.1.196). Catalysed by precorrin-6B C5,15-methyltransferase / cobalt-precorrin-6B C5,C15-methyltransferase: Pden_2538.
(11) Cobalt-precorrin 7 <=> Cobalt-precorrin 8. Cobalt-precorrin 7 + S-Adenosyl-L-methionine <=> Cobalt-precorrin 8 + S-Adenosyl-L-homocysteine (R07775, EC 2.1.1.289). Catalysed by precorrin-6B C5,15-methyltransferase / cobalt-precorrin-6B C5,C15-methyltransferase: Pden_2538.
(12) Cobalt-precorrin 8 <=> Cobyrinate (R05814, EC 5.4.99.60). Catalysed by precorrin-8X/cobalt-precorrin-8 methylmutase: Pden_2534.
(13) Cobyrinate <=> Cob(II)yrinate a,c diamide. Cobyrinate + 2 L-Glutamine + 2 ATP + 2 H2O <=> Cob(II)yrinate a,c diamide + 2 L-Glutamate + 2 ADP + 2 Orthophosphate (R05815, EC 6.3.5.11). Catalysed by cobyrinic acid a,c-diamide synthase: Pden_2541.

Tetrahydrofolate biosynthesis, GTP => THF (module M00126, partly present):
(1) GTP <=> Formamidopyrimidine nucleoside triphosphate. Reaction R00428 (Pden_4297), as in step 1 of module M00988.
(2) Formamidopyrimidine nucleoside triphosphate <=> 2,5-Diaminopyrimidine nucleoside triphosphate. Reaction R05046 (Pden_4297), as in step 2 of module M00988.
(3) 2,5-Diaminopyrimidine nucleoside triphosphate <=> 2,5-Diamino-6-(5'-triphosphoryl-3',4'-trihydroxy-2'-oxopentyl)-amino-4-oxopyrimidine. Reaction R05048 (Pden_4297), as in step 3 of module M00988.
(4) 2,5-Diamino-6-(5'-triphosphoryl-3',4'-trihydroxy-2'-oxopentyl)-amino-4-oxopyrimidine <=> 7,8-Dihydroneopterin 3'-triphosphate. Reaction R04639 (Pden_4297), as in step 4 of module M00988.
(5) 7,8-Dihydroneopterin 3'-triphosphate <=> Dihydroneopterin phosphate. Reaction R04638. No gene is listed for this step.
(6) Dihydroneopterin phosphate <=> 7,8-Dihydroneopterin. Reaction R04621. No gene is listed for this step.
(7) 7,8-Dihydroneopterin <=> 6-(Hydroxymethyl)-7,8-dihydropterin. 7,8-Dihydroneopterin <=> Glycolaldehyde + 6-(Hydroxymethyl)-7,8-dihydropterin (R03504, EC 4.1.2.25). Catalysed by 7,8-dihydroneopterin aldolase/epimerase/oxygenase: Pden_0543.
(8) 6-(Hydroxymethyl)-7,8-dihydropterin <=> 6-Hydroxymethyl-7,8-dihydropterin diphosphate. ATP + 6-(Hydroxymethyl)-7,8-dihydropterin <=> AMP + 6-Hydroxymethyl-7,8-dihydropterin diphosphate (R03503, EC 2.7.6.3). Catalysed by 2-amino-4-hydroxy-6-hydroxymethyldihydropteridine diphosphokinase: Pden_1402.
(9) From the product of step 7: 6-(Hydroxymethyl)-7,8-dihydropterin <=> Dihydropteroate. 6-(Hydroxymethyl)-7,8-dihydropterin + 4-Aminobenzoate <=> Dihydropteroate + H2O (R03066, EC 2.5.1.15). Catalysed by dihydropteroate synthase: Pden_0544.
(10) From the product of step 8: 6-Hydroxymethyl-7,8-dihydropterin diphosphate <=> Dihydropteroate. 6-Hydroxymethyl-7,8-dihydropterin diphosphate + 4-Aminobenzoate <=> Diphosphate + Dihydropteroate (R03067, EC 2.5.1.15). Catalysed by dihydropteroate synthase: Pden_0544.
(11) Dihydropteroate <=> Dihydrofolate. ATP + Dihydropteroate + L-Glutamate <=> ADP + Orthophosphate + Dihydrofolate (R02237, EC 6.3.2.12, 6.3.2.17). Catalysed by dihydrofolate synthase / folylpolyglutamate synthase: Pden_1988.
(12) Dihydrofolate <=> Tetrahydrofolate. Reaction R00936 or R00939. No gene is listed for this step.

Histidine biosynthesis, PRPP => histidine (module M00026, partly present):
(1) 5-Phospho-alpha-D-ribose 1-diphosphate <=> 1-(5-Phospho-D-ribosyl)-ATP. 1-(5-Phospho-D-ribosyl)-ATP + Diphosphate <=> ATP + 5-Phospho-alpha-D-ribose 1-diphosphate (R01071, EC 2.4.2.17). Catalysed by ATP phosphoribosyltransferase: Pden_1923; ATP phosphoribosyltransferase regulatory subunit: Pden_1924.
(2) 1-(5-Phospho-D-ribosyl)-ATP <=> Phosphoribosyl-AMP. 1-(5-Phospho-D-ribosyl)-ATP + H2O <=> Phosphoribosyl-AMP + Diphosphate (R04035, EC 3.6.1.31). Catalysed by phosphoribosyl-ATP pyrophosphohydrolase: Pden_1888.
(3) Phosphoribosyl-AMP <=> 5-(5-Phospho-D-ribosylaminoformimino)-1-(5-phosphoribosyl)-imidazole-4-carboxamide. Phosphoribosyl-AMP + H2O <=> 5-(5-Phospho-D-ribosylaminoformimino)-1-(5-phosphoribosyl)-imidazole-4-carboxamide (R04037, EC 3.5.4.19). Catalysed by phosphoribosyl-AMP cyclohydrolase: Pden_1336, Pden_4080.
(4) 5-(5-Phospho-D-ribosylaminoformimino)-1-(5-phosphoribosyl)-imidazole-4-carboxamide <=> N-(5'-Phospho-D-1'-ribulosylformimino)-5-amino-1-(5''-phospho-D-ribosyl)-4-imidazolecarboxamide (R04640, EC 5.3.1.16). Catalysed by phosphoribosylformimino-5-aminoimidazole carboxamide ribotide isomerase: Pden_1886.
(5) N-(5'-Phospho-D-1'-ribulosylformimino)-5-amino-1-(5''-phospho-D-ribosyl)-4-imidazolecarboxamide <=> D-erythro-1-(Imidazol-4-yl)glycerol 3-phosphate. N-(5'-Phospho-D-1'-ribulosylformimino)-5-amino-1-(5''-phospho-D-ribosyl)-4-imidazolecarboxamide + L-Glutamine <=> D-erythro-1-(Imidazol-4-yl)glycerol 3-phosphate + 1-(5'-Phosphoribosyl)-5-amino-4-imidazolecarboxamide + L-Glutamate (R04558, EC 4.3.2.10). Catalysed by imidazole glycerol-phosphate synthase subunit HisF: Pden_1887; imidazole glycerol-phosphate synthase subunit HisH: Pden_1884.
(6) D-erythro-1-(Imidazol-4-yl)glycerol 3-phosphate <=> 3-(Imidazol-4-yl)-2-oxopropyl phosphate. D-erythro-1-(Imidazol-4-yl)glycerol 3-phosphate <=> 3-(Imidazol-4-yl)-2-oxopropyl phosphate + H2O (R03457, EC 4.2.1.19). Catalysed by imidazoleglycerol-phosphate dehydratase: Pden_1883.
(7) 3-(Imidazol-4-yl)-2-oxopropyl phosphate <=> L-Histidinol phosphate. L-Histidinol phosphate + 2-Oxoglutarate <=> 3-(Imidazol-4-yl)-2-oxopropyl phosphate + L-Glutamate (R03243, EC 2.6.1.9). Catalysed by histidinol-phosphate aminotransferase: Pden_0652, Pden_1409.
(8) L-Histidinol phosphate <=> L-Histidinol. Reaction R03013. No gene is listed for this step.
(9) L-Histidinol <=> L-Histidinal. L-Histidinol + NAD+ <=> L-Histidinal + NADH + H+ (R03012, EC 1.1.1.23). Catalysed by histidinol dehydrogenase: Pden_1959.
(10) L-Histidinal <=> L-Histidine. L-Histidinal + H2O + NAD+ <=> L-Histidine + NADH + H+ (R01163, EC 1.1.1.23). Catalysed by histidinol dehydrogenase: Pden_1959.

KDO2-lipid A biosynthesis, Raetz pathway, LpxL-LpxM type (module M00060, partly present):
(1) UDP-N-acetyl-alpha-D-glucosamine <=> UDP-3-O-(3-hydroxytetradecanoyl)-N-acetylglucosamine. (3R)-3-Hydroxytetradecanoyl-[acyl-carrier protein] + UDP-N-acetyl-alpha-D-glucosamine <=> Acyl-carrier protein + UDP-3-O-(3-hydroxytetradecanoyl)-N-acetylglucosamine (R04567, EC 2.3.1.129). Catalysed by UDP-N-acetylglucosamine acyltransferase: Pden_3907.
(2) UDP-3-O-(3-hydroxytetradecanoyl)-N-acetylglucosamine <=> UDP-3-O-(3-hydroxytetradecanoyl)-D-glucosamine. UDP-3-O-(3-hydroxytetradecanoyl)-N-acetylglucosamine + H2O <=> UDP-3-O-(3-hydroxytetradecanoyl)-D-glucosamine + Acetate (R04587, EC 3.5.1.108). Catalysed by UDP-3-O-[3-hydroxymyristoyl] N-acetylglucosamine deacetylase: Pden_4486.
(3) UDP-3-O-(3-hydroxytetradecanoyl)-D-glucosamine <=> UDP-2,3-bis(3-hydroxytetradecanoyl)glucosamine. UDP-3-O-(3-hydroxytetradecanoyl)-D-glucosamine + (3R)-3-Hydroxytetradecanoyl-[acyl-carrier protein] <=> UDP-2,3-bis(3-hydroxytetradecanoyl)glucosamine + Acyl-carrier protein (R04550, EC 2.3.1.191). Catalysed by UDP-3-O-[3-hydroxymyristoyl] glucosamine N-acyltransferase: Pden_1241.
(4) UDP-2,3-bis(3-hydroxytetradecanoyl)glucosamine <=> Lipid X. UDP-2,3-bis(3-hydroxytetradecanoyl)glucosamine + H2O <=> UMP + Lipid X (R04549, EC 3.6.1.54). Catalysed by UDP-2,3-diacylglucosamine hydrolase: Pden_3908.
(5) UDP-2,3-bis(3-hydroxytetradecanoyl)glucosamine + Lipid X <=> Lipid A disaccharide. UDP-2,3-bis(3-hydroxytetradecanoyl)glucosamine + Lipid X <=> UDP + Lipid A disaccharide (R04606, EC 2.4.1.182). Catalysed by lipid-A-disaccharide synthase: Pden_3909.
(6) Lipid A disaccharide <=> 2,3,2'3'-Tetrakis(3-hydroxytetradecanoyl)-D-glucosaminyl-1,6-beta-D-glucosamine 1,4'-bisphosphate. ATP + Lipid A disaccharide <=> ADP + 2,3,2'3'-Tetrakis(3-hydroxytetradecanoyl)-D-glucosaminyl-1,6-beta-D-glucosamine 1,4'-bisphosphate (R04657, EC 2.7.1.130). Catalysed by tetraacyldisaccharide 4'-kinase: Pden_2094.
(7) 2,3,2'3'-Tetrakis(3-hydroxytetradecanoyl)-D-glucosaminyl-1,6-beta-D-glucosamine 1,4'-bisphosphate <=> 3-Deoxy-D-manno-octulosonyl-lipid IV(A). 2,3,2'3'-Tetrakis(3-hydroxytetradecanoyl)-D-glucosaminyl-1,6-beta-D-glucosamine 1,4'-bisphosphate + CMP-3-deoxy-D-manno-octulosonate <=> 3-Deoxy-D-manno-octulosonyl-lipid IV(A) + CMP (R04658, EC 2.4.99.12). Catalysed by 3-deoxy-D-manno-octulosonic-acid transferase: Pden_2093, Pden_2571.
(8) 3-Deoxy-D-manno-octulosonyl-lipid IV(A) <=> KDO2-lipid IVA. 3-Deoxy-D-manno-octulosonyl-lipid IV(A) + CMP-3-deoxy-D-manno-octulosonate <=> KDO2-lipid IVA + CMP (R05074, EC 2.4.99.13). Catalysed by 3-deoxy-D-manno-octulosonic-acid transferase: Pden_2093, Pden_2571.
(9) KDO2-lipid IVA <=> Lauroyl-KDO2-lipid IV(A). Dodecanoyl-[acyl-carrier protein] + KDO2-lipid IVA <=> Lauroyl-KDO2-lipid IV(A) + Acyl-carrier protein (R05146, EC 2.3.1.241). Catalysed by Kdo2-lipid IVA lauroyltransferase/acyltransferase: Pden_1273.
(10) Lauroyl-KDO2-lipid IV(A) <=> KDO2-lipid A. Reaction R05075. No gene is listed for this step.

Heme biosynthesis, plants and bacteria, glutamate => heme (module M00121, partly present):
(1) L-Glutamate <=> L-Glutamyl-tRNA(Glu). tRNA(Glu) + L-Glutamate + ATP <=> L-Glutamyl-tRNA(Glu) + Diphosphate + AMP (R05578, EC 6.1.1.17). Catalysed by glutamyl-tRNA synthetase: Pden_0884, Pden_3717.
(2) L-Glutamyl-tRNA(Glu) <=> (S)-4-Amino-5-oxopentanoate. Reaction R04109. No gene is listed for this step.
(3) (S)-4-Amino-5-oxopentanoate <=> 5-Aminolevulinate. Reaction R02272. No gene is listed for this step.
(4) 5-Aminolevulinate <=> Porphobilinogen. 2 5-Aminolevulinate <=> Porphobilinogen + 2 H2O (R00036, EC 4.2.1.24). Catalysed by porphobilinogen synthase: Pden_3809.
(5) Porphobilinogen <=> Hydroxymethylbilane. 4 Porphobilinogen + H2O <=> Hydroxymethylbilane + 4 Ammonia (R00084, EC 2.5.1.61). Catalysed by hydroxymethylbilane synthase: Pden_3630.
(6) Hydroxymethylbilane <=> Uroporphyrinogen III. Hydroxymethylbilane <=> Uroporphyrinogen III + H2O (R03165, EC 4.2.1.75). Catalysed by uroporphyrinogen-III synthase: Pden_1997.
(7) Uroporphyrinogen III <=> Coproporphyrinogen III. Uroporphyrinogen III <=> Coproporphyrinogen III + 4 CO2 (R03197, EC 4.1.1.37). Catalysed by uroporphyrinogen decarboxylase: Pden_3629.
(8) Coproporphyrinogen III <=> Protoporphyrinogen IX. Coproporphyrinogen III + Oxygen <=> Protoporphyrinogen IX + 2 CO2 + 2 H2O (R03220, EC 1.3.3.3). Catalysed by coproporphyrinogen III oxidase: Pden_1752. Alternatively: Coproporphyrinogen III + 2 S-Adenosyl-L-methionine <=> Protoporphyrinogen IX + 2 CO2 + 2 L-Methionine + 2 5'-Deoxyadenosine (R06895, EC 1.3.98.3). Catalysed by oxygen-independent coproporphyrinogen III oxidase: Pden_1851.
(9) Protoporphyrinogen IX <=> Protoporphyrin. Protoporphyrinogen IX + 3 Acceptor <=> Protoporphyrin + 3 Reduced acceptor (R12605, EC 1.3.99.-). Catalysed by protoporphyrinogen IX oxidase: Pden_0001.
(10) Protoporphyrin <=> Heme. Protoporphyrin + Fe2+ <=> Heme + 2 H+ (R00310, EC 4.98.1.1). Catalysed by protoporphyrin/coproporphyrin ferrochelatase: Pden_2583.

Phenylacetate degradation, phenylaxetate => acetyl-CoA/succinyl-CoA (module M00878, partly present):
(1) Phenylacetic acid <=> Phenylacetyl-CoA. ATP + Phenylacetic acid + CoA <=> AMP + Diphosphate + Phenylacetyl-CoA (R02539, EC 6.2.1.30). Catalysed by phenylacetate-CoA ligase: Pden_4801.
